One subsystem of SRR9206455.asm1 (Gibbons-Lab/2021_microbiome_course_data), a genome-scale metabolic model of an organism or community that the file does not name: 21 reactions and 15 genes.
The model file names no subsystems; reactions are grouped by the subsystem or pathway that their identifiers have in BiGG, VMH, KEGG or MetaCyc, so a group may be only a fragment of its pathway.

1. Allantoate amidinohydrolase  reversible, EC 3.5.3.4
   Allantoate + H2O <-> (-)-Ureidoglycolate + Urea  (cytosol)

2. N-Formyl-L-glutamate amidohydrolase, EC 3.5.1.68
   N-Formyl-L-glutamate + H2O -> Formate + L-Glutamate + H+  (cytosol)

3. Histidinol-phosphate transaminase, EC 2.6.1.9
   L-Glutamate + 3-(Imidazol-4-yl)-2-oxopropyl phosphate -> 2-Oxoglutarate + L-Histidinol phosphate  (cytosol)
   Genes: k141_36_30

4. Histidinol-phosphatase, EC 3.1.3.15
   H2O + L-Histidinol phosphate -> L-Histidinol + Phosphate  (cytosol)
   Genes: k141_36_31 or k141_58_207

5. Histidinol dehydrogenase, cytosol, EC 1.1.1.23
   H2O + L-Histidinol + 2 Nicotinamide adenine dinucleotide -> 3 H+ + L-Histidine + 2 Nicotinamide adenine dinucleotide - reduced  (cytosol)
   Genes: k141_36_29

6. Histidase r, EC 4.3.1.3
   L-Histidine -> Ammonium + Urocanate  (cytosol)
   Genes: k141_47_15

7. Urocanase, EC 4.2.1.49
   H2O + Urocanate -> 4-Imidazolone-5-propanoate  (cytosol)
   Genes: k141_47_14

8. 4 Imidazolone 5 propanoate propionase
   4-Imidazolone-5-propanoate + H2O -> N-Formimino-L-glutamate  (cytosol)
   Genes: k141_47_16

9. N Formimino L glutamate formiminohydrolase
   H2O + N-Formimino-L-glutamate -> Formamide + L-Glutamate  (cytosol)

10. Imidazolonepropionase, EC 3.5.2.7
   4-Imidazolone-5-propanoate + H2O -> N-Formimidoyl-L-glutamate  (cytosol)
   Genes: k141_47_16

11. Formimidoyltransferase cyclodeaminase, EC 2.1.2.5, 4.3.1.4
   N-Formimidoyl-L-glutamate + 5,6,7,8-Tetrahydrofolate -> 5-Formiminotetrahydrofolate + L-Glutamate  (cytosol)
   Genes: k141_47_13

12. Histidinol dehydrogenase, EC 1.1.1.23
   H2O + L-Histidinol + 2 Nicotinamide adenine dinucleotide -> 3 H+ + L-Histidine + 2 Nicotinamide adenine dinucleotide - reduced  (cytosol)
   Genes: k141_36_29

13. Histidinol dehydrogenase step (Histidinal forming)
   L-Histidinol + Nicotinamide adenine dinucleotide <-> H+ + L-histidinal + Nicotinamide adenine dinucleotide - reduced  (cytosol)
   Genes: k141_36_29

14. Histidinol dehydrogenase (histidine forming)
   H2O + L-histidinal + Nicotinamide adenine dinucleotide -> 2 H+ + L-Histidine + Nicotinamide adenine dinucleotide - reduced  (cytosol)
   Genes: k141_36_29

15. Phosphoribosylpyrophosphate synthetase, EC 2.7.6.1
   ATP + Alpha-D-Ribose 5-phosphate <-> AMP + H+ + 5-Phospho-alpha-D-ribose 1-diphosphate  (cytosol)
   Genes: k141_36_235

16. ATP phosphoribosyltransferase, EC 2.4.2.17
   ATP + 5-Phospho-alpha-D-ribose 1-diphosphate -> Diphosphate + 1-(5-Phosphoribosyl)-ATP  (cytosol)
   Genes: k141_36_28

17. Phosphoribosyl-ATP pyrophosphatase, EC 3.6.1.31
   H2O + 1-(5-Phosphoribosyl)-ATP -> H+ + Diphosphate + 1-(5-Phosphoribosyl)-AMP  (cytosol)
   Genes: k141_36_29 or k141_36_35 or k141_58_163

18. Phosphoribosyl-AMP cyclohydrolase, EC 3.5.4.19
   H2O + 1-(5-Phosphoribosyl)-AMP -> 1-(5-Phosphoribosyl)-5-[(5-phosphoribosylamino)methylideneamino]imidazole-4-carboxamide  (cytosol)
   Genes: k141_36_29 or k141_36_35

19. 1-(5-phosphoribosyl)-5-[(5-phosphoribosylamino)methylideneamino)imidazole-4-carboxamide isomerase, EC 5.3.1.16
   1-(5-Phosphoribosyl)-5-[(5-phosphoribosylamino)methylideneamino]imidazole-4-carboxamide <-> 5-[(5-phospho-1-deoxyribulos-1-ylamino)methylideneamino]-1-(5-phosphoribosyl)imidazole-4-carboxamide  (cytosol)
   Genes: k141_36_33 or k141_36_34

20. Imidazole-glycerol-3-phosphate synthase, EC 2.4.2.-, 4.1.3.-
   L-Glutamine + 5-[(5-phospho-1-deoxyribulos-1-ylamino)methylideneamino]-1-(5-phosphoribosyl)imidazole-4-carboxamide -> 5-Amino-1-(5-Phospho-D-ribosyl)imidazole-4-carboxamide + D-erythro-1-(Imidazol-4-yl)glycerol 3-phosphate + L-Glutamate + H+  (cytosol)
   Genes: k141_36_32 or k141_36_34 or (k141_36_32 and k141_36_34)

21. Imidazoleglycerol-phosphate dehydratase, EC 4.2.1.19
   D-erythro-1-(Imidazol-4-yl)glycerol 3-phosphate -> H2O + 3-(Imidazol-4-yl)-2-oxopropyl phosphate  (cytosol)
   Genes: k141_36_31

Genes: k141_47_16, k141_36_28, k141_47_13, k141_36_29, k141_47_15, k141_36_31, k141_58_207, k141_36_30, k141_36_32, k141_36_34, k141_36_35, k141_58_163, k141_36_33, k141_36_235, k141_47_14

Subsystem: Histidine metabolism